A KEGG organism pathway
Organism: Xenorhabdus nematophila AN6/1 (Prokaryotes > Bacteria > Enterobacteria > Xenorhabdus)
Projected from a reference pathway through KEGG orthologs, so not all of it need apply to this organism.

Reaction sequence 1
1. Acetyl-CoA <=> Acetyl phosphate. Acetyl-CoA + Orthophosphate <=> CoA + Acetyl phosphate (R00230, EC 2.3.1.8). Catalysed by phosphate acetyltransferase: pta (XNC2_2696).
2. Acetyl phosphate <=> Acetate. ATP + Acetate <=> ADP + Acetyl phosphate (R00315, EC 2.7.2.1). Catalysed by acetate kinase: ackA (XNC2_2697).

Reaction sequence 2 (genes listed for only part of it)
1. Acetyl-CoA => Pyruvate. Reaction R01196 or R10866. No gene is listed for this step.
2. Pyruvate => Phosphoenolpyruvate. ATP + Pyruvate + H2O <=> AMP + Phosphoenolpyruvate + Orthophosphate (R00199, EC 2.7.9.2). Catalysed by pyruvate, water dikinase: pps (XNC2_1807).
3. Phosphoenolpyruvate => Oxaloacetate. Orthophosphate + Oxaloacetate <=> H2O + Phosphoenolpyruvate + CO2 (R00345, EC 4.1.1.31). Catalysed by phosphoenolpyruvate carboxylase: ppc (XNC2_0231).
4. Oxaloacetate => (S)-Malate. (S)-Malate + NAD+ <=> Oxaloacetate + NADH + H+ (R00342, EC 1.1.1.37). Catalysed by malate dehydrogenase: mdh (XNC2_0474).
5. (S)-Malate <=> Fumarate. (S)-Malate <=> Fumarate + H2O (R01082, EC 4.2.1.2). Catalysed by fumarate hydratase, class II: fumC (XNC2_2232).
6. Fumarate <=> Succinate. Quinone + Succinate <=> Hydroquinone + Fumarate (R02164, EC 1.3.5.1). Catalysed by succinate dehydrogenase flavoprotein subunit: sdhA (XNC2_1368); succinate dehydrogenase iron-sulfur subunit: sdhB (XNC2_1369); succinate dehydrogenase cytochrome b subunit: sdhC (XNC2_1366); succinate dehydrogenase membrane anchor subunit: sdhD (XNC2_1367); succinate dehydrogenase flavoprotein subunit: frdA (XNC2_0624); succinate dehydrogenase iron-sulfur subunit: frdB (XNC2_0623); succinate dehydrogenase subunit C: frdC (XNC2_0622); succinate dehydrogenase subunit D: frdD (XNC2_0621).
7. Succinate => Succinyl-CoA. ATP + Succinate + CoA <=> ADP + Orthophosphate + Succinyl-CoA (R00405, EC 6.2.1.5). Catalysed by succinyl-CoA synthetase alpha subunit: sucD (XNC2_1373); succinyl-CoA synthetase beta subunit: sucC (XNC2_1372).
8. Succinyl-CoA => 2-Oxoglutarate. Reaction R01197. No gene is listed for this step.
9. 2-Oxoglutarate => Isocitrate. Isocitrate + NADP+ <=> 2-Oxoglutarate + CO2 + NADPH + H+ (R00267, EC 1.1.1.42). Catalysed by isocitrate dehydrogenase: icd (XNC2_2601).
10. Isocitrate => cis-Aconitate. Isocitrate <=> cis-Aconitate + H2O (R01900, EC 4.2.1.3). Catalysed by aconitate hydratase: acnA (XNC2_2322); aconitate hydratase 2 / 2-methylisocitrate dehydratase: acnB (XNC2_1073).
11. cis-Aconitate => Citrate. Citrate <=> cis-Aconitate + H2O (R01325, EC 4.2.1.3). Catalysed by aconitate hydratase: acnA; aconitate hydratase 2 / 2-methylisocitrate dehydratase: acnB.
12. Citrate => (3S)-Citryl-CoA. Reaction R01322. No gene is listed for this step.
13. (3S)-Citryl-CoA => Oxaloacetate + Acetyl-CoA. Reaction R00354. No gene is listed for this step.

Further reactions
* Acetyl-CoA => Malonyl-CoA. ATP + Acetyl-CoA + HCO3- <=> ADP + Orthophosphate + Malonyl-CoA (R00742, EC 6.4.1.2). Catalysed by acetyl-CoA carboxylase, biotin carboxylase subunit: accC (XNC2_0783); acetyl-CoA carboxylase carboxyl transferase subunit alpha: accA (XNC2_3844); acetyl-CoA carboxylase carboxyl transferase subunit beta: accD (XNC2_3042); acetyl-CoA carboxylase biotin carboxyl carrier protein: accB (XNC2_0782).
* 10-Formyltetrahydrofolate => 5,10-Methenyltetrahydrofolate. 5,10-Methenyltetrahydrofolate + H2O <=> 10-Formyltetrahydrofolate + H+ (R01655, EC 3.5.4.9). Catalysed by methylenetetrahydrofolate dehydrogenase (NADP+) / methenyltetrahydrofolate cyclohydrolase: folD (XNC2_3216).
* 5,10-Methenyltetrahydrofolate => 5,10-Methylenetetrahydrofolate. 5,10-Methylenetetrahydrofolate + NADP+ <=> 5,10-Methenyltetrahydrofolate + NADPH (R01220, EC 1.5.1.5). Catalysed by methylenetetrahydrofolate dehydrogenase (NADP+) / methenyltetrahydrofolate cyclohydrolase: folD.
* 5,10-Methylenetetrahydrofolate => 5-Methyltetrahydrofolate. 5-Methyltetrahydrofolate + NAD+ <=> 5,10-Methylenetetrahydrofolate + NADH + H+ (R07168, EC 1.5.1.54). Catalysed by methylenetetrahydrofolate reductase (NADH): metF (XNC2_0264).
* Acetate => Acetyl-CoA. ATP + Acetate + CoA <=> AMP + Diphosphate + Acetyl-CoA (R00235, EC 6.2.1.1). Catalysed by acetyl-CoA synthetase: acs (XNC2_0051).

Name of this pathway: Carbon fixation pathways in prokaryotes - Xenorhabdus nematophila AN6/1
KEGG pathway xnm00720
Class: Metabolism > Energy metabolism

Modules complete in this genome
* Phosphate acetyltransferase-acetate kinase pathway, acetyl-CoA => acetate (M00579)
